Fatty acid biosynthesis in Mycobacterium tuberculosis
Subsystem of Mycobacterium tuberculosis H37Rv.seed (wupeng1998/PEAR), a genome-scale metabolic model of Mycobacterium tuberculosis. It holds 37 reactions and 24 genes.
The model file names no subsystems; reactions are grouped by the subsystem or pathway that their identifiers have in BiGG, VMH, KEGG or MetaCyc, so a group may be only a fragment of its pathway.

1. Butyryl-[acyl-carrier protein]:malonyl-CoA C-acyltransferase(decarboxylating, oxoacyl- and enoyl-reducing and thioester-hydrolysing) (rxn05353_c0), EC 1.3.1.10
   NADPH + 2 H+ + But-2-enoyl-[acyl-carrier protein] → NADP + Butyryl-ACP  (cytosol)
   Genes: NP_217040.1

2. butyryl-[acyl-carrier protein]:malonyl-[acyl-carrier-protein] C-acyltransferase (decarboxylating) (rxn05346_c0), EC 2.3.1.179, 2.3.1.180, 2.3.1.41
   Butyryl-ACP + Malonyl-acyl-carrierprotein- → CO2 + 3-Oxohexanoyl-[acp] + ACP  (cytosol)
   Genes: NP_217040.1 or NP_216762.1 or NP_216761.1

3. (3R)-3-Hydroxyhexanoyl-[acyl-carrier-protein]:NADP+ oxidoreductase (rxn05337_c0), EC 1.1.1.100, 2.3.1.85, 2.3.1.86
   NADP + D-3-Hydroxyhexanoyl-[acp] ⇌ NADPH + 3-Oxohexanoyl-[acp]  (cytosol)
   Genes: NP_217040.1 or NP_215999.1

4. Malonyl-CoA:[acyl-carrier-protein] S-malonyltransferase (rxn05465_c0), EC 2.3.1.39, 2.3.1.85, 2.3.1.86
   H+ + Malonyl-CoA + ACP ⇌ CoA + Malonyl-acyl-carrierprotein-  (cytosol)
   Genes: NP_215860.1 or NP_214547.1 or NP_216760.1 or NP_216759.1

5. hexanoyl-[acyl-carrier protein]:malonyl-[acyl-carrier-protein] C-acyltransferase (decarboxylating) (rxn05350_c0), EC 2.3.1.179, 2.3.1.180, 2.3.1.41
   H+ + Hexanoyl-ACP + Malonyl-acyl-carrierprotein- → CO2 + 3-oxooctanoyl-acp + ACP  (cytosol)
   Genes: NP_217040.1 or NP_216762.1 or NP_216761.1

6. (3R)-3-Hydroxyoctanoyl-[acyl-carrier-protein]:NADP+ oxidoreductase (rxn05341_c0), EC 1.1.1.100, 2.3.1.85, 2.3.1.86
   NADP + (R)-3-Hydroxyoctanoyl-[acyl-carrier protein] ⇌ NADPH + H+ + 3-oxooctanoyl-acp  (cytosol)
   Genes: NP_217040.1 or NP_215999.1

7. acetyl-CoA:[acyl-carrier-protein] S-acetyltransferase (rxn05349_c0), EC 2.3.1.179, 2.3.1.180, 2.3.1.38
   Acetyl-CoA + ACP ⇌ CoA + Acetyl-ACP  (cytosol)
   Genes: NP_215860.1 or NP_214547.1 or NP_216760.1 or NP_217040.1

8. Acyl-[acyl-carrier-protein]:malonyl-[acyl-carrier-protein] C-acyltransferase (decarboxylating) (rxn05347_c0), EC 2.3.1.179, 2.3.1.180, 2.3.1.41
   Malonyl-acyl-carrierprotein- + Acetyl-ACP → CO2 + Acetoacetyl-ACP + ACP  (cytosol)
   Genes: NP_217040.1 or NP_216762.1 or NP_216761.1

9. (3R)-3-Hydroxybutanoyl-[acyl-carrier protein]:NADP+ oxidoreductase (rxn05339_c0), EC 1.1.1.100, 2.3.1.85, 2.3.1.86
   NADP + (R)-3-Hydroxybutanoyl-[acyl-carrier protein] ⇌ NADPH + Acetoacetyl-ACP  (cytosol)
   Genes: NP_217040.1 or NP_215999.1

10. FabH (rxn08766_c0), EC 2.3.1.180
   Acetyl-CoA + Malonyl-acyl-carrierprotein- → CoA + CO2 + Acetoacetyl-ACP  (cytosol)
   Genes: NP_215047.1

11. Decanoyl-[acyl-carrier protein]:malonyl-[acyl-carrier-protein] C-acyltransferase (decarboxylating) (rxn05348_c0), EC 2.3.1.179, 2.3.1.180, 2.3.1.41
   Decanoyl-ACP + Malonyl-acyl-carrierprotein- → CO2 + 3-oxododecanoyl-acp + ACP  (cytosol)
   Genes: NP_217040.1 or NP_216762.1 or NP_216761.1

12. (3R)-3-Hydroxydodecanoyl-[acyl-carrier-protein]:NADP+ oxidoreductase (rxn05340_c0), EC 1.1.1.100, 2.3.1.85, 2.3.1.86
   NADP + D-3-Hydroxydodecanoyl-[acp] ⇌ NADPH + 3-oxododecanoyl-acp  (cytosol)
   Genes: NP_217040.1 or NP_215999.1

13. dodecanoyl-[acyl-carrier-protein]:malonyl-[acyl-carrier-protein] C-acyltransferase (decarboxylating) (rxn05345_c0), EC 2.3.1.179, 2.3.1.180, 2.3.1.41
   Dodecanoyl-ACP + Malonyl-acyl-carrierprotein- → CO2 + 3-oxotetradecanoyl-acp + ACP  (cytosol)
   Genes: NP_217040.1 or NP_216762.1 or NP_216761.1

14. (3R)-3-Hydroxytetradecanoyl-[acyl-carrier-protein]:NADP+ oxidoreductase (rxn05342_c0), EC 1.1.1.100, 2.3.1.85, 2.3.1.86
   NADP + HMA ⇌ NADPH + 3-oxotetradecanoyl-acp  (cytosol)
   Genes: NP_217040.1 or NP_215999.1

15. Tetradecanoyl-[acyl-carrier protein]:malonyl-[acyl-carrier-protein] C-acyltransferase (decarboxylating) (rxn05344_c0), EC 2.3.1.179, 2.3.1.180, 2.3.1.41
   Myristoyl-ACP + Malonyl-acyl-carrierprotein- → CO2 + 3-oxohexadecanoyl-acp + ACP  (cytosol)
   Genes: NP_217040.1 or NP_216762.1 or NP_216761.1

16. (3R)-3-Hydroxypalmitoyl-[acyl-carrier-protein]:NADP+ oxidoreductase (rxn05336_c0), EC 1.1.1.100, 2.3.1.85, 2.3.1.86
   NADP + R-3-hydroxypalmitoyl-acyl-carrierprotein- ⇌ NADPH + 3-oxohexadecanoyl-acp  (cytosol)
   Genes: NP_217040.1 or NP_215999.1

17. Octanoyl-[acyl-carrier protein]:malonyl-[acyl-carrier-protein] C-acyltransferase (decarboxylating) (rxn05343_c0), EC 2.3.1.179, 2.3.1.180, 2.3.1.41
   Octanoyl-ACP + Malonyl-acyl-carrierprotein- → CO2 + 3-oxodecanoyl-acp + ACP  (cytosol)
   Genes: NP_217040.1 or NP_216762.1 or NP_216761.1

18. (3R)-3-Hydroxydecanoyl-[acyl-carrier-protein]:NADP+ oxidoreductase (rxn05338_c0), EC 1.1.1.100, 2.3.1.85, 2.3.1.86
   NADP + (R)-3-Hydroxydecanoyl-[acyl-carrier protein] ⇌ NADPH + H+ + 3-oxodecanoyl-acp  (cytosol)
   Genes: NP_217040.1 or NP_215999.1

19. Dodecanoyl-[acyl-carrier protein]:malonyl-CoA C-acyltransferase(decarboxylating, oxoacyl- and enoyl-reducing) (rxn05324_c0), EC 1.3.1.9, 2.3.1.86
   NADH + 2 H+ + (2E)-Dodecenoyl-[acp] → NAD + Dodecanoyl-ACP  (cytosol)
   Genes: NP_216000.1

20. Dodecanoyl-[acyl-carrier-protein] hydrolase (rxn06556_c0), EC 3.1.2.14, 3.1.2.21
   H2O + Dodecanoyl-ACP → H+ + ddca + ACP  (cytosol)
   Genes: NP_214980.1

21. Tetradecanoyl-[acyl-carrier protein]:malonyl-CoA C-acyltransferase(decarboxylating, oxoacyl- and enoyl-reducing and thioester-hydrolysing) (rxn05351_c0), EC 1.3.1.10, 2.3.1.85
   NADPH + 2 H+ + (2E)-Tetradecenoyl-[acp] → NADP + Myristoyl-ACP  (cytosol)
   Genes: NP_217040.1

22. Decanoyl-[acyl-carrier protein]:malonyl-CoA C-acyltransferase(decarboxylating, oxoacyl- and enoyl-reducing) (rxn05327_c0), EC 1.3.1.9, 2.3.1.86
   NADH + 2 H+ + (2E)-Decenoyl-[acp] → NAD + Decanoyl-ACP  (cytosol)
   Genes: NP_216000.1

23. fatty-acyl-ACP hydrolase (rxn08433_c0), EC 3.1.2.-, 3.1.2.14
   H2O + Decanoyl-ACP → H+ + Decanoate + ACP  (cytosol)
   Genes: NP_214980.1

24. Decanoyl-[acyl-carrier protein]:malonyl-CoA C-acyltransferase(decarboxylating, oxoacyl- and enoyl-reducing and thioester-hydrolysing) (rxn05356_c0), EC 1.3.1.10, 2.3.1.85
   NADPH + 2 H+ + (2E)-Decenoyl-[acp] → NADP + Decanoyl-ACP  (cytosol)
   Genes: NP_217040.1

25. Butyryl-[acyl-carrier protein]:malonyl-CoA C-acyltransferase(decarboxylating, oxoacyl- and enoyl-reducing) (rxn05322_c0), EC 1.3.1.9, 2.3.1.86
   NADH + 2 H+ + But-2-enoyl-[acyl-carrier protein] → NAD + Butyryl-ACP  (cytosol)
   Genes: NP_216000.1

26. Hexanoyl-[acyl-carrier protein]:oxoacyl- and enoyl-reducing and thioester-hydrolysing) (rxn05357_c0), EC 1.3.1.10, 1.3.1.39, 2.3.1.85
   NADPH + H+ + (2E)-Hexenoyl-[acp] → NADP + Hexanoyl-ACP  (cytosol)
   Genes: NP_217040.1

27. Octanoyl-[acyl-carrier protein]:malonyl-CoA C-acyltransferase(decarboxylating, oxoacyl- and enoyl-reducing) (rxn05325_c0), EC 1.3.1.9, 2.3.1.86
   NADH + H+ + (2E)-Octenoyl-[acp] → NAD + Octanoyl-ACP  (cytosol)
   Genes: NP_216000.1

28. fatty-acyl-ACP hydrolase (rxn08438_c0), EC 3.1.2.-, 3.1.2.14
   H2O + Octanoyl-ACP → H+ + octanoate + ACP  (cytosol)
   Genes: NP_214980.1

29. Hexadecanoyl-[acyl-carrier protein:malonyl-CoA C-acyltransferase(decarboxylating, oxoacyl- and enoyl-reducing and thioester-hydrolysing) (rxn05354_c0), EC 1.3.1.10, 2.3.1.85
   NADPH + H+ + (2E)-Hexadecenoyl-[acp] → NADP + hexadecanoyl-acp  (cytosol)
   Genes: NP_217040.1

30. Oleoyl-[acyl-carrier-protein] hydrolase (rxn06033_c0), EC 2.3.1.85, 3.1.2.14
   H2O + hexadecanoyl-acp → Palmitate + ACP  (cytosol)
   Genes: NP_214980.1

31. Palmitate:CoA ligase (AMP-forming) (rxn00947_c0), EC 6.2.1.3
   ATP + CoA + Palmitate → PPi + AMP + H+ + Palmitoyl-CoA  (cytosol)
   Genes: NP_216066.1 or NP_216703.1 or NP_215943.1 or NP_217021.1 or YP_177983.1 or NP_215722.1 or NP_216266.1 or NP_214784.1 or NP_217605.1 or NP_218023.1 or NP_215065.1

32. Acetyl-CoA:carbon-dioxide ligase (ADP-forming) (rxn00533_c0), EC 6.4.1.2
   ATP + Acetyl-CoA + H2CO3 → ADP + Phosphate + H+ + Malonyl-CoA  (cytosol)
   Genes: NP_215419.1 or NP_215419.1 or NP_217737.1

33. Dodecanoyl-[acyl-carrier protein]: malonyl-CoA C-acyltransferase(decarboxylating, oxoacyl- and enoyl-reducing and thioester-hydrolysing) (rxn05355_c0), EC 1.3.1.10, 1.3.1.39, 2.3.1.85
   NADPH + 2 H+ + (2E)-Dodecenoyl-[acp] → NADP + Dodecanoyl-ACP  (cytosol)
   Genes: NP_217040.1

34. Hexadecanoyl-[acyl-carrier protein]:malonyl-CoA C-acyltransferase(decarboxylating, oxoacyl- and enoyl-reducing) (rxn05328_c0), EC 1.3.1.9, 2.3.1.86
   NADH + H+ + (2E)-Hexadecenoyl-[acp] → NAD + hexadecanoyl-acp  (cytosol)
   Genes: NP_216000.1

35. Tetradecanoyl-[acyl-carrier protein]:malonyl-CoA C-acyltransferase(decarboxylating, oxoacyl- and enoyl-reducing) (rxn05323_c0), EC 1.3.1.9, 2.3.1.86
   NADH + 2 H+ + (2E)-Tetradecenoyl-[acp] → NAD + Myristoyl-ACP  (cytosol)
   Genes: NP_216000.1

36. Octanoyl-[acyl-carrier protein]:malonyl-CoA C-acyltransferase(decarboxylating, oxoacyl- and enoyl-reducing and thioester-hydrolysing) (rxn05352_c0), EC 1.3.1.10, 1.3.1.39, 2.3.1.85
   NADPH + H+ + (2E)-Octenoyl-[acp] → NADP + Octanoyl-ACP  (cytosol)
   Genes: NP_217040.1

37. Hexanoyl-[acyl-carrier protein]:malonyl-CoA C-acyltransferase(decarboxylating, oxoacyl- and enoyl-reducing) (rxn05326_c0), EC 1.3.1.9, 2.3.1.86
   NADH + H+ + (2E)-Hexenoyl-[acp] → NAD + Hexanoyl-ACP  (cytosol)
   Genes: NP_216000.1

Genes: NP_217040.1, NP_216762.1, NP_216761.1, NP_216000.1, NP_215047.1, NP_215999.1, NP_214980.1, NP_215860.1, NP_214547.1, NP_216760.1, NP_216759.1, NP_216066.1, NP_216703.1, NP_215943.1, NP_217021.1, YP_177983.1, NP_215722.1, NP_216266.1, NP_214784.1, NP_217605.1, NP_218023.1, NP_215065.1, NP_215419.1, NP_217737.1